Nucleotide metabolism in Homo sapiens
Subsystem of EC_HMR (SysBioChalmers/EnzymeConstrained_humanModels), a genome-scale metabolic model of Homo sapiens. It holds 10 reactions.
The model file names no subsystems; reactions are grouped by the subsystem or pathway that their identifiers have in BiGG, VMH, KEGG or MetaCyc, so a group may be only a fragment of its pathway.

1. HMR_4083
   adenosine + ATP => ADP + AMP  (mitochondria)

2. HMR_5394
   guanosine + H2O => NH3 + xanthosine  (cytosol)

3. HMR_8445
   ATP + cytidine => ADP + CMP  (mitochondria)

4. HMR_8484
   ATP + inosine => ADP + IMP  (mitochondria)

5. HMR_4344
   5,6-Dihydrouracil + NAD+ => H+ + NADH + uracil  (cytosol)

6. (reversible)
   H+ + NADH + uracil => 5,6-Dihydrouracil + NAD+  (cytosol)

7. HMR_8477
   ADP + dCMP => ATP + deoxycytidine  (mitochondria)

8. (reversible)
   ATP + deoxycytidine => ADP + dCMP  (mitochondria)

9. HMR_8481
   dADP + dGDP => dATP + dGMP  (mitochondria)

10. (reversible)
   dATP + dGMP => dADP + dGDP  (mitochondria)